tylosin biosynthesis in an organism or community that the file does not name
Subsystem of Prokaryote_Universal (emmamglass/reconstructor), a genome-scale metabolic model of an organism or community that the file does not name. It holds 3 reactions.
The model file names no subsystems; reactions are grouped by the subsystem or pathway that their identifiers have in BiGG, VMH, KEGG or MetaCyc, so a group may be only a fragment of its pathway.

1. rxn45805_c
   O2 + 2 H+ + 5-O-beta-D-Mycaminosyltylactone + 2 Reduced-ferredoxins ⇌ H2O + 2 Oxidized-ferredoxins + 20-dehydro,23-deoxy-O-mycaminosyltylonolide  (cytosol)

2. rxn42122_c, EC 1.14.15.34
   O2 + 2 H+ + 2 Reduced-ferredoxins + (4R,5S,6S,7R,9R,11E,13E,15S,16R)-16-ethyl-4-hydroxy-5,9,13,15-tetramethyl-2,10-dioxo-7-(2-oxoethyl)oxacyclohexadeca-11,13-dien-6-yl 3,6-dideoxy-3-(dimethylazaniumyl)-beta-D-glucopyranoside ⇌ H2O + 5-O-beta-D-Mycaminosyltylonolide + 2 Oxidized-ferredoxins  (cytosol)

3. rxn48491_c
   O2 + 2 H+ + 2 Reduced-ferredoxins + 20-dehydro,23-deoxy-O-mycaminosyltylonolide ⇌ 2 H2O + 2 Oxidized-ferredoxins + (4R,5S,6S,7R,9R,11E,13E,15S,16R)-16-ethyl-4-hydroxy-5,9,13,15-tetramethyl-2,10-dioxo-7-(2-oxoethyl)oxacyclohexadeca-11,13-dien-6-yl 3,6-dideoxy-3-(dimethylazaniumyl)-beta-D-glucopyranoside  (cytosol)